One subsystem of AGORA 1.03 Clostridium tyrobutyricum DSM 2637 = ATCC 25755 = JCM 11008, a genome-scale metabolic model of Clostridium tyrobutyricum DSM 2637 = ATCC 25755 = JCM 11008: 14 reactions and 19 genes.

- 2 ATP + L-glutamine + H2O + Bicarbonate -> 2 ADP + Carbamoyl phosphate + L-glutamate(1-) + 2 H+ + phosphate in the cytosol. Carbamoyl-Phosphate Synthase (Glutamine-Hydrolysing) (EC 6.3.5.5), encoded by 1121342.3.peg.185 or 1121342.3.peg.186 or 1121342.3.peg.1958 or 1121342.3.peg.1959.
- L-aspartate(1-) + Carbamoyl phosphate -> N-Carbamoyl-L-aspartate + H+ + phosphate in the cytosol. aspartate carbamoyltransferase (EC 2.1.3.2), encoded by 1121342.3.peg.940.
- (S)-dihydroorotate + H2O <-> N-Carbamoyl-L-aspartate + H+ in the cytosol. Dihydroorotase (EC 3.5.2.3), encoded by 1121342.3.peg.731.
- ATP + L-glutamine + H2O + UTP -> ADP + CTP + L-glutamate(1-) + 2 H+ + phosphate in the cytosol. CTP Synthase (Glutamine) (EC 6.3.4.2), encoded by 1121342.3.peg.391.
- (S)-dihydroorotate + Ubiquinone-8 -> Orotate + Ubiquinol-8 in the cytosol. dihydoorotic acid dehydrogenase (quinone8), encoded by 1121342.3.peg.674 or 1121342.3.peg.943 or 1121342.3.peg.944.
- Orotate + 5-Phospho-alpha-D-ribose 1-diphosphate -> Orotidine 5-phosphate + Diphosphate in the cytosol. Orotidine-5-phosphate pyrophosphate phosphoribosyltransferase, encoded by 1121342.3.peg.945.
- H+ + Orotidine 5-phosphate -> CO2 + UMP in the cytosol. Orotidine-5-Phosphate Decarboxylase (EC 4.1.1.23), encoded by 1121342.3.peg.942.
- (S)-dihydroorotate + Menaquinone 8 -> Menaquinol 8 + Orotate in the cytosol. dihydroorotic acid (menaquinone-8), encoded by 1121342.3.peg.674 or 1121342.3.peg.943 or 1121342.3.peg.944.
- GTP + Thymidine -> dTMP + GDP + H+ in the cytosol. thymidine kinase GTPThymidine, no gene assigned.
- ATP + Uridine -> ADP + H+ + UMP in the cytosol. Uridine Kinase (ATP:Uridine) (EC 2.7.1.213, 2.7.1.48), encoded by g.207086.CDS.988.
- GTP + Uridine -> GDP + H+ + UMP in the cytosol. uridine kinase (GTP:Uridine) (EC 2.7.1.48), encoded by g.207086.CDS.988.
- ITP(3-) + Uridine -> H+ + IDP(3-) + UMP in the cytosol. Urik3 (EC 2.7.1.48), encoded by g.207086.CDS.988.
- dTTP + Uridine -> dTDP + H+ + UMP in the cytosol. uridine kinase (dTTP:Uridine), no gene assigned.
- alpha-D-Ribose 5-phosphate + uracil <-> H2O + Pseudouridine 5-phosphate in the cytosol. yUMP synthetase, encoded by (g.207086.CDS.91 and g.207086.CDS.2401) or (g.207086.CDS.1640 and unknown genes and g.207086.CDS.615 and g.207086.CDS.880 and g.207086.CDS.858).

Subsystem: Pyrimidine synthesis